Glutathione metabolism in Clostridium bifermentans ATCC 19299
Subsystem of AGORA2 Clostridium bifermentans ATCC 19299, a genome-scale metabolic model of Clostridium bifermentans ATCC 19299, version 2.01. It holds 3 reactions and 8 genes.

1. Alanyl Aminopeptidase (Cys-Gly), EC 3.4.11.1, 3.4.11.2, 3.4.11.23, 3.4.13.-, 3.4.13.18
   L-cysteinylglycine + H2O → L-cysteine + Glycine  (cytosol)
   Genes: (g.208271.CDS.20 or g.208271.CDS.984) or g.208271.CDS.1933 or (g.208271.CDS.1383 or g.208271.CDS.3297 or g.208271.CDS.3380) or g.208271.CDS.69

2. 5-Oxoproline Amidohydrolase (ATP-Hydrolysing) (Ir), EC 3.5.2.9
   5-oxoprolinate + ATP + 2 H2O → ADP + L-glutamate + H+ + phosphate  (cytosol)
   Genes: g.208271.CDS.2120

3. Gamma-glutamyltransferase, EC 2.3.2.2
   L-cysteinylglycine + L-glutamate → Reduced glutathione + H2O  (cytosol)